output_orthofinder_from_CFT073 (PaulineGHG/aucomana): glucosylglycerol biosynthesis
Organism: an organism or community that the file does not name
3 reactions and 3 genes.

1. Glucose-1-phosphate adenylyltransferase (GLUC1PADENYLTRANS-RXN)
   H+ + ATP + α-D-glucopyranose 1-phosphate => ADP-α-D-glucose + diphosphate  (cytosol)
   Genes: LF82_0838

2. Glycerol-3-phosphate dehydrogenase (NAD(P)+) (GLYC3PDEHYDROGBIOSYN-RXN)
   glycerone phosphate + NAD(P)H + H+ => sn-glycerol 3-phosphate + NAD(P)+  (cytosol)
   Genes: LF82_0919

3. Phosphoglucomutase (PHOSPHOGLUCMUT-RXN)
   α-D-glucopyranose 1-phosphate <=> D-glucopyranose 6-phosphate  (cytosol)
   Genes: LF82_1632

Genes: LF82_0838, LF82_0919, LF82_1632